# Butanoate metabolism - Rhizobium sp. S41
KEGG pathway rhv00650
Organism: Rhizobium sp. S41 (Prokaryotes > Bacteria > Alphaproteobacteria > Rhizobium)
Derived from the reference map by orthology, which does not show that the pathway is active here.
Class: Metabolism > Carbohydrate metabolism

## GABA (gamma-Aminobutyrate) shunt (module M00027, partly present)
1) L-Glutamate => 4-Aminobutanoate. Reaction R00261. No gene is listed for this step.
2) 4-Aminobutanoate <=> Succinate semialdehyde. 4-Aminobutanoate + Pyruvate <=> Succinate semialdehyde + L-Alanine (R10178, EC 2.6.1.96). Catalysed by 4-aminobutyrate---pyruvate transaminase: BA939_18440.
3) Succinate semialdehyde => Succinate. Succinate semialdehyde + NAD+ + H2O <=> Succinate + NADH + H+ (R00713, EC 1.2.1.16). Catalysed by succinate-semialdehyde dehydrogenase / glutarate-semialdehyde dehydrogenase: gabD (BA939_19070), BA939_24545, gabD (BA939_25180). Alternatively: Succinate semialdehyde + NADP+ + H2O <=> Succinate + NADPH + H+ (R00714, EC 1.2.1.16, 1.2.1.79). Catalysed by succinate-semialdehyde dehydrogenase / glutarate-semialdehyde dehydrogenase: gabD, BA939_24545.

## Ketone body biosynthesis, acetyl-CoA => acetoacetate/3-hydroxybutyrate/acetone (module M00088, partly present)
1) Acetyl-CoA <=> Acetoacetyl-CoA. 2 Acetyl-CoA <=> CoA + Acetoacetyl-CoA (R00238, EC 2.3.1.9). Catalysed by acetyl-CoA C-acetyltransferase: BA939_07105, BA939_08415, BA939_11085.
2) Acetoacetyl-CoA + Acetyl-CoA => (S)-3-Hydroxy-3-methylglutaryl-CoA. Reaction R01978. No gene is listed for this step.
3) (S)-3-Hydroxy-3-methylglutaryl-CoA => Acetoacetate + Acetyl-CoA. (S)-3-Hydroxy-3-methylglutaryl-CoA <=> Acetyl-CoA + Acetoacetate (R01360, EC 4.1.3.4). Catalysed by hydroxymethylglutaryl-CoA lyase: BA939_24630.
4) Acetoacetate <=> (R)-3-Hydroxybutanoate. (R)-3-Hydroxybutanoate + NAD+ <=> Acetoacetate + NADH + H+ (R01361, EC 1.1.1.30). Catalysed by 3-hydroxybutyrate dehydrogenase: BA939_05960, BA939_20445.
5) From the product of step 3: Acetoacetate => Acetone. Reaction R01366. No gene is listed for this step.

## Further reactions
* Acetoacetate => Acetoacetyl-CoA. ATP + Acetoacetate + CoA <=> AMP + Diphosphate + Acetoacetyl-CoA (R01357, EC 6.2.1.16). Catalysed by acetoacetyl-CoA synthetase: BA939_20450.
* Succinate <=> Fumarate. Quinone + Succinate <=> Hydroquinone + Fumarate (R02164, EC 1.3.5.1). Catalysed by succinate dehydrogenase flavoprotein subunit: BA939_07810; succinate dehydrogenase iron-sulfur subunit: BA939_07805; succinate dehydrogenase cytochrome b subunit: BA939_07820; succinate dehydrogenase membrane anchor subunit: BA939_07815.
* (R)-Malate <=> Pyruvate. (R)-Malate + NAD+ <=> Pyruvate + CO2 + NADH + H+ (R00215, EC 1.1.1.83). Catalysed by tartrate dehydrogenase/decarboxylase / D-malate dehydrogenase: BA939_19065.
* Pyruvate => (S)-2-Acetolactate. (S)-2-Acetolactate + CO2 <=> 2 Pyruvate (R00226, EC 2.2.1.6). Catalysed by acetolactate synthase I/II/III large subunit: BA939_04700, BA939_05100; acetolactate synthase I/III small subunit: BA939_04695.
* (R)-Acetoin <=> (R,R)-Butane-2,3-diol. (R,R)-Butane-2,3-diol + NAD+ <=> (R)-Acetoin + NADH + H+ (R02946, EC 1.1.1.4). Catalysed by alcohol / (R,R)-butanediol / aldehyde dehydrogenase: BA939_14880.
* Butanoyl-CoA => Crotonoyl-CoA. Butanoyl-CoA + FAD <=> FADH2 + Crotonoyl-CoA (R01175, EC 1.3.8.1). Catalysed by butyryl-CoA dehydrogenase: BA939_24655.
* Crotonoyl-CoA <=> (S)-3-Hydroxybutanoyl-CoA. (S)-3-Hydroxybutanoyl-CoA <=> Crotonoyl-CoA + H2O (R03026, EC 4.2.1.17). Catalysed by enoyl-CoA hydratase: BA939_10290; 3-hydroxyacyl-CoA dehydrogenase / enoyl-CoA hydratase / 3-hydroxybutyryl-CoA epimerase: BA939_11090.
* (S)-3-Hydroxybutanoyl-CoA <=> Acetoacetyl-CoA. (S)-3-Hydroxybutanoyl-CoA + NAD+ <=> Acetoacetyl-CoA + NADH + H+ (R01975, EC 1.1.1.35). Catalysed by 3-hydroxyacyl-CoA dehydrogenase / enoyl-CoA hydratase / 3-hydroxybutyryl-CoA epimerase: BA939_11090.
* (S)-3-Hydroxybutanoyl-CoA <=> Acetoacetyl-CoA. (S)-3-Hydroxybutanoyl-CoA + NADP+ <=> Acetoacetyl-CoA + NADPH + H+ (R01976, EC 1.1.1.157). Catalysed by 3-hydroxybutyryl-CoA dehydrogenase: BA939_24110.
* (S)-3-Hydroxybutanoyl-CoA <=> (R)-3-Hydroxybutanoyl-CoA (R03276, EC 5.1.2.3). Catalysed by 3-hydroxyacyl-CoA dehydrogenase / enoyl-CoA hydratase / 3-hydroxybutyryl-CoA epimerase: BA939_11090.
* (R)-3-Hydroxybutanoyl-CoA <=> Acetoacetyl-CoA. (R)-3-Hydroxybutanoyl-CoA + NADP+ <=> Acetoacetyl-CoA + NADPH + H+ (R01977, EC 1.1.1.36). Catalysed by acetoacetyl-CoA reductase: BA939_08420.
* (R)-3-Hydroxybutanoyl-CoA <=> Poly-beta-hydroxybutyrate. n (R)-3-Hydroxybutanoyl-CoA <=> Poly-beta-hydroxybutyrate + n CoA (R04254, EC 2.3.1.304). Catalysed by poly[(R)-3-hydroxyalkanoate] polymerase subunit PhaC: BA939_02675, BA939_14920.
* Poly-beta-hydroxybutyrate <=> (R)-3-((R)-3-Hydroxybutanoyloxy)butanoate. Poly-beta-hydroxybutyrate + H2O <=> Poly[(R)-3-hydroxybutanoate]x + (R)-3-((R)-3-Hydroxybutanoyloxy)butanoate (R05118, EC 3.1.1.75). Catalysed by poly(3-hydroxybutyrate) depolymerase: BA939_08820.
* Succinyl-CoA <=> Succinate. Succinyl-CoA + Acetate <=> Acetyl-CoA + Succinate (R10343, EC 2.8.3.18). Catalysed by succinyl-CoA:acetate CoA-transferase: BA939_10650.
